Folate Metabolism in Bacillus subtilis subsp. subtilis str. 168
Subsystem of PaL2_transposed_filled_constrained (YahyaFarooqi/AntiGEM), a genome-scale metabolic model of Bacillus subtilis subsp. subtilis str. 168. It holds 8 reactions and 10 genes.
The model file names no subsystems; reactions are grouped by the subsystem or pathway that their identifiers have in BiGG, VMH, KEGG or MetaCyc, so a group may be only a fragment of its pathway.

1. Alkaline phosphatase  Dihydroneopterin, EC 3.1.3.1
   2-Amino-4-hydroxy-6-(erythro-1,2,3-trihydroxypropyl)dihydropteridine triphosphate + 3 H2O -> Dihydroneopterin + 2 H+ + 3 Phosphate  (cytosol)
   Genes: phoA or phoB

2. Glycolaldehyde dehydrogenase, EC 1.2.1.21
   Glycolaldehyde + H2O + Nicotinamide adenine dinucleotide -> Glycolate + 2 H+ + Nicotinamide adenine dinucleotide - reduced  (cytosol)
   Genes: aldY or aldX or dhaS

3. 2-amino-4-hydroxy-6-hydroxymethyldihydropteridine diphosphokinase
   2 Amino 4 hydroxy 6 hydroxymethyl 7 8 dihydropteridine + ATP -> 2 Amino 4 hydroxy 6 hydroxymethyl 7 8 dihydropteridine diphosphate + AMP + H+  (cytosol)
   Genes: folK

4. Dihydropteroate synthase, EC 2.5.1.15
   2 Amino 4 hydroxy 6 hydroxymethyl 7 8 dihydropteridine diphosphate + 4-Aminobenzoate -> Dihydropteroate + Diphosphate  (cytosol)
   Genes: folP

5. Methylenetetrahydrofolate dehydrogenase (NADP), EC 1.5.1.5
   5,10-Methylenetetrahydrofolate + Nicotinamide adenine dinucleotide phosphate -> 5,10-Methenyltetrahydrofolate + Nicotinamide adenine dinucleotide phosphate - reduced  (cytosol)
   Genes: folD

6. Methenyltetrahydrofolate cyclohydrolase, EC 3.5.4.9, 1.5.1.15
   H2O + 5,10-Methenyltetrahydrofolate -> 10-Formyltetrahydrofolate + H+  (cytosol)
   Genes: folD

7. Formyltetrahydrofolate deformylase, EC 3.5.1.10
   10-Formyltetrahydrofolate + H2O -> Formate + H+ + 5,6,7,8-Tetrahydrofolate  (cytosol)
   Genes: purU

8. 5 10 methylenetetrahydrofolatereductase  NADPH, EC 1.5.1.20
   2 H+ + 5,10-Methylenetetrahydrofolate + Nicotinamide adenine dinucleotide phosphate - reduced -> 5-Methyltetrahydrofolate + Nicotinamide adenine dinucleotide phosphate  (cytosol)
   Genes: samT